PV4_base (Unsaif/metabolic_modelling_advancements): Glutamate metabolism
Organism: an organism or community that the file does not name
5 reactions and 8 genes.
The model file names no subsystems; reactions are grouped by the subsystem or pathway that their identifiers have in BiGG, VMH, KEGG or MetaCyc, so a group may be only a fragment of its pathway.

1. Glutaminase, EC 6.3.5.5
   L-Glutamine + H2O => L-Glutamate + Ammonium  (periplasm)
   Genes: WP_011865738.1

2. Glutamine synthetase, EC 6.3.1.2
   ATP + L-Glutamate + Ammonium => ADP + L-Glutamine + H+ + Phosphate  (cytosol)
   Genes: WP_011864777.1 or WP_011867348.1

3. Glutaminase, EC 6.3.5.5
   L-Glutamine + H2O => L-Glutamate + Ammonium  (cytosol)
   Genes: WP_011864930.1 or WP_011865701.1

4. Glutamate dehydrogenase  NAD, EC 1.4.1.4
   L-Glutamate + H2O + Nicotinamide adenine dinucleotide => 2-Oxoglutarate + H+ + Nicotinamide adenine dinucleotide - reduced + Ammonium  (cytosol)
   Genes: WP_011865607.1

5. Glutamate synthase (NADPH), EC 1.4.1.13
   2-Oxoglutarate + L-Glutamine + H+ + Nicotinamide adenine dinucleotide phosphate - reduced => 2 L-Glutamate + Nicotinamide adenine dinucleotide phosphate  (cytosol)
   Genes: WP_011864835.1 and WP_011864836.1

Genes: WP_011864777.1, WP_011867348.1, WP_011865607.1, WP_011864930.1, WP_011865701.1, WP_011865738.1, WP_011864835.1, WP_011864836.1